One subsystem of Path2Models BMID000000140380, a genome-scale metabolic model of Prochlorococcus marinus (strain MIT 9211): 2 reactions and 2 genes.
The model assigns no subsystems; reactions are grouped by the KEGG pathway of their KEGG reaction, so a group may be only a fragment of its pathway. Arrows are two-way because the pipeline did not curate directions.

1. L-tyrosine:2-oxoglutarate aminotransferase, EC 2.6.1.1, 2.6.1.5, 2.6.1.57, 2.6.1.9
   2-oxoglutarate + L-tyrosine zwitterion <-> 3-(4-hydroxyphenyl)pyruvate + L-glutamate  (intracellular)
   Genes: P9211_07871 or P9211_02041

2. L-Tyrosine:oxygen oxidoreductase (deaminating), EC 1.4.3.2
   H(+) + H2O + dioxygen + L-tyrosine zwitterion <-> H(+) + NH4(+) + 3-(4-hydroxyphenyl)pyruvate + hydrogen peroxide  (intracellular)
   Genes: P9211_02041 or P9211_07871

Genes: P9211_07871, P9211_02041

Subsystem: Isoquinoline alkaloid biosynthesis